One subsystem of AGORA2 Acinetobacter baumannii AB 1766 8, a genome-scale metabolic model of Acinetobacter baumannii AB 1766 8, version 2.01: 20 reactions and 8 genes.

- 2-Demethylmenaquinone 8 + S-Adenosyl-L-methionine <=> S-Adenosyl-L-homocysteine + H+ + Menaquinone 8 in the cytosol. S-adenosylmethione:2-demthylmenaquinone methyltransferase (menaquinone 8), encoded by 1221251.3.3234.peg.
- S-Adenosyl-L-methionine + 2-Octaprenyl-3-methyl-5-hydroxy-6-methoxy-1,4-benzoquinone <=> S-Adenosyl-L-homocysteine + Ubiquinone-8 in the cytosol. 3-demethylubiquinone-9 3-o-methyltransferase (EC 2.1.1.64), encoded by 1221251.3.3163_11.peg or 1221251.3.3163_11.peg.
- chorismate => 4-hydroxybenzoate + Pyruvate in the cytosol. Chorismate pyruvate lyase (EC 4.1.3.40), encoded by 1221251.3.2466_1.peg.
- 4-hydroxybenzoate + all-trans-Octaprenyl diphosphate => 3-Octaprenyl-4-hydroxybenzoate + Diphosphate in the cytosol. Hydroxybenzoate octaprenyltransferase (EC 2.5.1.39), encoded by 1221251.3.2467_4.peg.
- 3-Octaprenyl-4-hydroxybenzoate + H+ => 2-Octaprenylphenol + CO2 in the cytosol. Octaprenyl-hydroxybenzoate decarboxylase (EC 4.1.1.-), encoded by 1221251.3.3237_7.peg.
- 2-Octaprenylphenol + H+ + NADPH + O2 => 2-Octaprenyl-6-hydroxyphenol + H2O + NADP+ in the cytosol. R04987 (EC 1.14.13.-), encoded by 1221251.3.1204.peg.
- 2-Octaprenyl-6-hydroxyphenol + S-Adenosyl-L-methionine => 2-Octaprenyl-6-methoxyphenol + S-Adenosyl-L-homocysteine + H+ in the cytosol. 2-octaprenyl-6-hydroxyphenol methylase (EC 2.1.1.222, 2.1.1.64), encoded by 1221251.3.3163_11.peg or 1221251.3.3163_11.peg.
- 2-Octaprenyl-6-methoxyphenol + O2 => 2-Octaprenyl-6-methoxy-1,4-benzoquinone + H2O in the cytosol. 2-octaprenyl-6-methoxyphenol hydroxylase (EC 1.14.13.-), encoded by 1221251.3.1205.peg.
- 2-Octaprenyl-6-methoxyphenol + 2 ATP + 3 H2O + NAD+ => 2-Octaprenyl-6-methoxy-1,4-benzoquinol + 2 ADP + 3 H+ + NADH + 2 phosphate in the cytosol. 2-octaprenyl-6-methoxyphenol hydroxylase (anaerobic) (EC 1.14.13.-), no gene assigned.
- 2-Octaprenyl-6-methoxy-1,4-benzoquinol + S-Adenosyl-L-methionine => 2-Octaprenyl-3-methyl-6-methoxy- 1,4-benzoquinol + S-Adenosyl-L-homocysteine + H+ in the cytosol. 2-Octaprenyl-6-methoxy-benzoquinol methylase (EC 2.1.1.201), no gene assigned.
- 2-Octaprenyl-3-methyl-6-methoxy- 1,4-benzoquinol + 2 ATP + 3 H2O + NAD+ => 2-Octaprenyl-3-methyl-5-hydroxy-6-methoxy-1,4-benzoquinol + 2 ADP + 3 H+ + NADH + 2 phosphate in the cytosol. 2-Octaprenyl-3-methyl-6-methoxy-1,4-benzoquinol hydroxylase (anaerobic) (EC 1.14.13.-), no gene assigned.
- 2-Octaprenyl-3-methyl-5-hydroxy-6-methoxy-1,4-benzoquinol + S-Adenosyl-L-methionine => S-Adenosyl-L-homocysteine + H+ + Ubiquinol-8 in the cytosol. 3-Dimethylubiquinonol 3-methyltransferase (EC 2.1.1.64), no gene assigned.
- 2-Octaprenylphenol + 2 ATP + 3 H2O + NAD+ => 2-Octaprenyl-6-hydroxyphenol + 2 ADP + 3 H+ + NADH + 2 phosphate in the cytosol. 2-Octaprenylphenol hydroxylase (anaerobic), no gene assigned.
- 2-Oxoglutarate + H+ + Isochorismate <=> 2-Succinyl-6-hydroxy-2,4-cyclohexadiene-1-carboxylate + CO2 + Pyruvate in the cytosol. 2 succinyl 6 hydroxy 2 4 cyclohexadiene 1 carboxylate synthase (EC 4.2.99.20, 2.2.1.9), no gene assigned.
- 2-Succinyl-6-hydroxy-2,4-cyclohexadiene-1-carboxylate => H2O + o-Succinylbenzoate in the cytosol. O-succinylbenzoate-CoA synthase (EC 4.2.1.-), no gene assigned.
- ATP + CoA + o-Succinylbenzoate => AMP + Diphosphate + O-Succinylbenzoyl-CoA in the cytosol. o-succinylbenzoate-CoA ligase (EC 6.2.1.26), no gene assigned.
- O-Succinylbenzoyl-CoA => CoA + 1,4-Dihydroxy-2-naphthoate in the cytosol. naphthoate synthase (EC 4.1.3.36), no gene assigned.
- 1,4-Dihydroxy-2-naphthoate + H+ + all-trans-Octaprenyl diphosphate => 2-Demethylmenaquinol 8 + CO2 + Diphosphate in the cytosol. 1,4-dihydroxy-2-naphthoate octaprenyltransferase (EC 2.5.1.74), no gene assigned.
- 2-Demethylmenaquinol 8 + S-Adenosyl-L-methionine => S-Adenosyl-L-homocysteine + H+ + Menaquinol 8 in the cytosol. S-adenosylmethione:2-demthylmenaquinole methyltransferase (menaquinone 8) (EC 2.1.1.163), no gene assigned.
- chorismate <=> Isochorismate in the cytosol. isochorismate synthase (EC 5.4.99.6), encoded by B747_RS0103865.

Subsystem: Ubiquinone and other terpenoid-quinone biosynthesis